AGORA2 Streptococcus equinus ATCC 9812: Methionine and cysteine metabolism
Organism: Streptococcus equinus ATCC 9812
21 reactions and 22 genes.

- O-Acetyl-L-homoserine + Hydrogen sulfide → Acetate + H+ + L-homocysteine in the cytosol. O-acetylhomoserine (thiol)-lyase (EC 2.5.1.49), encoded by 525379.3.151.peg.
- O-Acetyl-L-homoserine + Reduced thioredoxin + thiosulfate(2-) ⇌ Acetate + H+ + L-homocysteine + Sulfite + Oxidized thioredoxin in the cytosol. O-Acetyl-L-homoserine acetate-lyase (EC 2.5.1.49), encoded by 525379.3.peg.151.
- O-Acetyl-L-serine + Reduced thioredoxin + thiosulfate(2-) ⇌ Acetate + L-cysteine + H+ + Sulfite + Oxidized thioredoxin in the cytosol. cysteine synthase (Thiosulfate) (EC 2.5.1.47), encoded by 525379.3.peg.1415.
- O-Acetyl-L-homoserine + L-cysteine → Acetate + L-cystathionine + H+ in the cytosol. O-Acetyl-L-homoserine succinate-lyase (adding cysteine) (EC 2.5.1.48), encoded by 525379.3.645.peg.
- L-cystathionine + H2O → L-homocysteine + Ammonium + Pyruvate in the cytosol. cystathionine b-lyase (EC 4.4.1.8), encoded by 525379.3.1169_18.peg.
- L-homocysteine + L-serine → L-cystathionine + H2O in the cytosol. Cystathionine Beta-Synthase (EC 4.2.1.22), encoded by 525379.3.1415_5.peg.
- L-cysteine + O-Succinyl-L-homoserine ⇌ L-cystathionine + H+ + Succinate in the cytosol. O-succinylhomoserine lyase reversible (EC 4.2.99.9), encoded by 525379.3.peg.645.
- S-Adenosyl-L-methionine + L-homocysteine → S-Adenosyl-L-homocysteine + H+ + L-methionine in the cytosol. homocysteine S-methyltransferase (EC 2.1.1.10), encoded by 525379.3.214.peg.
- 5 Methyltetrahydropteroyltri L glutamate + S-Adenosyl-L-homocysteine + H+ ⇌ S-Adenosyl-L-methionine + Tetrahydropteroyltri L glutamate in the cytosol. Methyltransferase (EC 2.1.1.-), encoded by 525379.3.peg.1163 or 525379.3.peg.295.
- S-Adenosyl-L-homocysteine + H2O ⇌ Adenine + S-Ribosyl-L-homocysteine in the cytosol. S-adenosylhomocysteine nucleosidase reversible (EC 3.2.2.9), encoded by 525379.3.peg.448 or 525379.3.peg.607.
- S-Ribosyl-L-homocysteine → 4,5-dihydroxy-2,3-pentanedione + L-homocysteine in the cytosol. S-ribosylhomocysteine cleavage enzyme (EC 4.4.1.21), encoded by 525379.3.peg.1429.
- 5 Methyltetrahydropteroyltri L glutamate + L-homocysteine → L-methionine + Tetrahydropteroyltri L glutamate in the cytosol. 5 methyltetrahydropteroyltriglutamate homocysteine S methyltransferase (EC 2.1.1.14), encoded by 525379.3.295_18.peg.
- ATP + H2O + L-methionine → S-Adenosyl-L-methionine + phosphate + Diphosphate in the cytosol. Methionine Adenosyltransferase (EC 2.5.1.6), encoded by 525379.3.peg.1125.
- L-Methionine Sulfoxide + Reduced thioredoxin ⇌ H2O + L-methionine + Oxidized thioredoxin in the cytosol. L-methionine-S-oxide reductase, reversible (EC 1.8.4.13, 1.8.4.14), encoded by 525379.3.peg.591.
- L-homoserine + Succinyl-CoA → CoA + O-Succinyl-L-homoserine in the cytosol. homoserine O-succinyltransferase (EC 2.3.1.46), encoded by 525379.3.1175.peg.
- Hydrogen sulfide + O-Succinyl-L-homoserine → H+ + L-homocysteine + Succinate in the cytosol. O-succinylhomoserine lyase (H2S), irreversible (EC 4.2.99.9), encoded by 525379.3.peg.645.
- H2O + O-Succinyl-L-homoserine → 2-Oxobutanoate + H+ + Ammonium + Succinate in the cytosol. O-succinylhomoserine lyase (elimination), encoded by 525379.3.peg.645.
- Acetyl-CoA + L-serine → O-Acetyl-L-serine + CoA in the cytosol. Serine acetyltransferase (EC 2.3.1.30), encoded by 525379.3.1580_1.peg or 525379.3.881_3.peg.
- O-Acetyl-L-serine + Hydrogen sulfide → Acetate + L-cysteine + H+ in the cytosol. cysteine synthase (EC 2.5.1.47), encoded by 525379.3.1415_5.peg.
- 2-keto-4-methylthiobutyrate + L-glutamate → 2-Oxoglutarate + L-methionine in the cytosol. 2-keto-4-methylthiobutyrate transamination (EC 2.6.1.5, 2.6.1.57), encoded by 525379.3.peg.1081.
- L-serine → Ammonium + Pyruvate in the cytosol. L-Serine Ammonia-Lyase Ec:4.3.1.17, encoded by 525379.3.peg.976 and 525379.3.peg.977.

Genes: 525379.3.peg.1163, 525379.3.peg.295, 525379.3.peg.448, 525379.3.peg.607, 525379.3.151.peg, 525379.3.peg.151, 525379.3.1415_5.peg, 525379.3.peg.1415, 525379.3.1169_18.peg, 525379.3.214.peg, 525379.3.1175.peg, 525379.3.peg.1125, 525379.3.645.peg, 525379.3.peg.591, 525379.3.295_18.peg, 525379.3.peg.1429, 525379.3.1580_1.peg, 525379.3.881_3.peg, 525379.3.peg.645, 525379.3.peg.1081, 525379.3.peg.976, 525379.3.peg.977